One subsystem of Model Exported from COBRA Toolbox (emilpaulitz/PCM), a genome-scale metabolic model of an organism or community that the file does not name: 3 reactions and 1 gene.

reaction | equation | compartment | EC | gene rule | PMID
5-amino-1-(5-phospho-D-ribosyl)imidazole formate-lyase (decarboxylating, 4-amino-2-methyl-5-phosphomethylpyrimidine-forming) | 5-Aminoimidazole ribonucleotide + S-Adenosylmethionine + 1.45132 prot_O82392 → Formate + L-Methionine + H+, proton + CO + 4-Amino-2-methyl-5-(phosphooxymethyl)pyrimidine + 5'-Deoxyadenosine | chloroplast | 4.1.99.17 | At2g29630 | -
5-amino-1-(5-phospho-D-ribosyl)imidazole formate-lyase (decarboxylating, 4-amino-2-methyl-5-phosphomethylpyrimidine-forming) (reversible) | Formate + L-Methionine + H+, proton + CO + 4-Amino-2-methyl-5-(phosphooxymethyl)pyrimidine + 5'-Deoxyadenosine + 0.991049 prot_O82392 → 5-Aminoimidazole ribonucleotide + S-Adenosylmethionine | chloroplast | 4.1.99.17 | At2g29630 | -
ATP:4-amino-2-methyl-5-phosphomethylpyrimidine phosphotransferase | Adenosine 5-triphosphate + 4-Amino-2-methyl-5-(phosphooxymethyl)pyrimidine + 0.447002 prot_standard → Adenosine 5-diphosphate + 2 H+, proton + 4-Amino-5-hydroxymethyl-2-methylpyrimidine diphosphate | chloroplast | 2.7.4.7 | - | -

Subsystem: MetaCyc:4-amino-2-methyl-5-diphosphomethylpyrimidine biosynthesis I